Glycerophospholipid metabolism - Francisella philomiragia subsp. philomiragia ATCC 25017
KEGG pathway fph00564
Organism: Francisella philomiragia subsp. philomiragia ATCC 25017 (Prokaryotes > Bacteria > other Gammaproteobacteria > Francisella)
Derived from the reference map by orthology, which does not show that the pathway is active here.
Class: Metabolism > Lipid metabolism

## Reactions
1,2-Diacyl-sn-glycerol => Phosphatidate. ATP + 1,2-Diacyl-sn-glycerol <=> ADP + Phosphatidate (R02240, EC 2.7.1.107). Catalysed by diacylglycerol kinase (ATP): Fphi_0741.
Phosphatidylcholine => Choline phosphate + 1,2-Diacyl-sn-glycerol. Phosphatidylcholine + H2O <=> 1,2-Diacyl-sn-glycerol + Choline phosphate (R01312, EC 3.1.4.3). Catalysed by phospholipase C: Fphi_0739.
sn-Glycerol 3-phosphate <=> Glycerone phosphate. sn-Glycerol 3-phosphate + NAD+ <=> Glycerone phosphate + NADH + H+ (R00842, EC 1.1.1.94). Catalysed by glycerol-3-phosphate dehydrogenase (NAD(P)+): Fphi_0440.
1-Acyl-sn-glycerol 3-phosphate => Phosphatidate. Phosphatidate + CoA <=> 1-Acyl-sn-glycerol 3-phosphate + Acyl-CoA (R02241, EC 2.3.1.51). Catalysed by 1-acyl-sn-glycerol-3-phosphate acyltransferase: Fphi_0859, Fphi_0860.
sn-Glycerol 3-phosphate <=> Glycerone phosphate. sn-Glycerol 3-phosphate + NADP+ <=> Glycerone phosphate + NADPH + H+ (R00844, EC 1.1.1.94). Catalysed by glycerol-3-phosphate dehydrogenase (NAD(P)+): Fphi_0440.
sn-Glycerol 3-phosphate <=> Glycerone phosphate. sn-Glycerol 3-phosphate + FAD <=> Glycerone phosphate + FADH2 (R00848, EC 1.1.5.3). Catalysed by glycerol-3-phosphate dehydrogenase: Fphi_1034.
sn-Glycerol 3-phosphate => CDP-glycerol. CTP + sn-Glycerol 3-phosphate <=> Diphosphate + CDP-glycerol (R00856, EC 2.7.7.39). Catalysed by glycerol-3-phosphate cytidylyltransferase: Fphi_1472.
sn-Glycerol 3-phosphate => 1-Acyl-sn-glycerol 3-phosphate. Acyl phosphate + sn-Glycerol 3-phosphate <=> 1-Acyl-sn-glycerol 3-phosphate + Orthophosphate (R12241, EC 2.3.1.275). Catalysed by acyl phosphate:glycerol-3-phosphate acyltransferase: Fphi_1503.
Phosphatidylethanolamine => Ethanolamine phosphate + 1,2-Diacyl-sn-glycerol. Phosphatidylethanolamine + H2O <=> 1,2-Diacyl-sn-glycerol + Ethanolamine phosphate (R02052, EC 3.1.4.3). Catalysed by phospholipase C: Fphi_0739.
Phosphatidylglycerol => 1,2-Diacyl-sn-glycerol + 1,2-Diacyl-sn-glycerol. Phosphatidylglycerol + H2O <=> 1,2-Diacyl-sn-glycerol + sn-Glycerol 3-phosphate (R02027, EC 3.1.4.3). Catalysed by phospholipase C: Fphi_0739.

## Modules complete in this genome
Phosphatidylethanolamine (PE) biosynthesis, PA => PS => PE (M00093)
